MGYG000317366.gff (ParkinsonLab/ChickenGIT_modeling): L-isoleucine biosynthesis V
Organism: an organism or community that the file does not name
3 reactions.

reaction | equation | compartment | EC | gene rule | PMID
Acetate:CoA ligase (AMP-forming) | ATP + CoA + Acetate → PPi + H+ + AMP + Acetyl-CoA | cytosol | 6.2.1.1 | - | -
ATP:acetate adenylyltransferase | ATP + Acetate → PPi + Acetyl adenylate | cytosol | 6.2.1.1 | - | -
acetyl adenylate:CoA acetyltransferase | CoA + Acetyl adenylate → H+ + AMP + Acetyl-CoA | cytosol | 6.2.1.1 | - | -